Pterin biosynthesis in Pseudomonas fluorescens
Subsystem of Pseudomonas_fluorescens_PfO-1_SEED_model (yw595/SEED), a genome-scale metabolic model of Pseudomonas fluorescens. It holds 6 reactions and 5 genes.

1. GTP 7,8-8,9-dihydrolase (rxn00302), EC 3.5.4.16
   H2O + GTP => Formamidopyrimidine nucleoside triphosphate  (cytosol)
   Genes: (peg.1816) or (peg.4775) or (peg.948)

2. Formamidopyrimidine nucleoside triphosphate 7,8-8,9-dihydrolase (rxn03419), EC 3.5.4.16
   H2O + Formamidopyrimidine nucleoside triphosphate <=> Formate + H+ + 2,5-Diaminopyrimidine nucleoside triphosphate  (cytosol)
   Genes: (peg.1816) or (peg.4775) or (peg.948)

3. GTP 7,8-8,9-dihydrolase (rxn03421), EC 3.5.4.16
   2,5-Diaminopyrimidine nucleoside triphosphate <=> 2,5-Diamino-6-(5'-triphosphoryl-3',4'-trihydroxy-2'-oxopentyl)- amino-4-oxopyrimidine  (cytosol)
   Genes: (peg.1816) or (peg.4775) or (peg.948)

4. 2-Amino-4-hydroxy-6-(erythro-1,2,3-trihydroxypropyl) (rxn03174), EC 3.5.4.16
   2,5-Diamino-6-(5'-triphosphoryl-3',4'-trihydroxy-2'-oxopentyl)- amino-4-oxopyrimidine => H2O + 7,8-Dihydroneopterin 3'-triphosphate  (cytosol)
   Genes: (peg.1816) or (peg.4775) or (peg.948)

5. L-phenylalanine,tetrahydrobiopterin:oxygen (rxn04989), EC 1.14.16.1
   O2 + L-Phenylalanine + Tetrahydrobiopterin => L-Tyrosine + 4a-Hydroxytetrahydrobiopterin  (cytosol)
   Genes: peg.1318

6. 4a-hydroxytetrahydrobiopterin hydro-lyase (rxn03236), EC 4.2.1.96
   4a-Hydroxytetrahydrobiopterin <=> H2O + Dihydrobiopterin  (cytosol)
   Genes: peg.1317